One subsystem of AGORA2 Escherichia coli KTE54, a genome-scale metabolic model of Escherichia coli KTE54, version 2.01: 12 reactions and 23 genes.

- D-Glutamate ⇌ 5-Oxo-D-proline + H2O in the cytosol. D-Glutamate hydro-lyase (cyclizing), encoded by A1SG_RS03305.
- D-Glutamate ⇌ L-glutamate in the cytosol. glutamate racemase (EC 5.1.1.3), encoded by 1182661.3.819.peg.
- 4-Aminobutanoate + 2-Oxoglutarate ⇌ L-glutamate + Succinic semialdehyde in the cytosol. 4-aminobutyrate transaminase (EC 2.6.1.19), encoded by A1SG_RS09275 or A1SG_RS03170.
- 2-Oxoglutarate + L-alanine ⇌ L-glutamate + Pyruvate in the cytosol. L-Alanine Transaminase (EC 2.6.1.2), encoded by 1182661.3.3541.peg.
- ATP + L-glutamate + H+ ⇌ ADP + L-Glutamyl 1-phosphate in the cytosol. ATP:L-glutamate 1-phosphotransferase, encoded by A1SG_RS01800 or WP_000111269.1.
- ATP + L-glutamate + Ammonium → ADP + L-glutamine + H+ + phosphate in the cytosol. Glutamine Synthetase (EC 6.3.1.2), encoded by 1182661.3.712_18.peg.
- L-glutamine + H2O → L-glutamate + Ammonium in the cytosol. glutaminase (EC 1.4.1.13, 1.4.7.1, 3.5.1.2, 3.5.1.38, 4.3.3.6, 6.3.4.2, 6.3.5.2, 6.3.5.4, 6.3.5.5), encoded by 1182661.3.1774.peg or 1182661.3.2797.peg.
- L-glutamate + H+ → 4-Aminobutanoate + CO2 in the cytosol. Glutamate Decarboxylase (EC 4.1.1.15), encoded by (A1SG_RS20020 or A1SG_RS08610) or (WP_001295380.1 or WP_000978649.1).
- 2 L-glutamate + NADP+ ⇌ 2-Oxoglutarate + L-glutamine + H+ + NADPH in the cytosol. L-Glutamate:NADP+ oxidoreductase (transaminating) (EC 1.4.1.13), encoded by (A1SG_RS03245 or A1SG_RS00260) and A1SG_RS00265.
- 2-Oxoglutarate + L-glutamine + H+ + NADH → 2 L-glutamate + NAD+ in the cytosol. glutamate synthase (NADH2) (EC 1.4.1.13), encoded by 1182661.3.3692_2.peg or 1182661.3.3859_2.peg or 1182661.3.4119_2.peg or 1182661.3.4492_1.peg or 1182661.3.4493_2.peg.
- 1-Pyrroline-5-carboxylate + 2 H2O + NAD+ → L-glutamate + H+ + NADH in the cytosol. 1-pyrroline-5-carboxylate dehydrogenase (EC 1.5.1.12), encoded by A1SG_RS10570.
- L-Glutamate 5-semialdehyde + H2O + NAD+ → L-glutamate + 2 H+ + NADH in the cytosol. 1-pyrroline-5-carboxylate dehydrogenase (EC 1.5.1.12), encoded by A1SG_RS10570.

Genes: A1SG_RS09275, A1SG_RS03170, 1182661.3.3541.peg, A1SG_RS01800, WP_000111269.1, 1182661.3.712_18.peg, A1SG_RS20020, A1SG_RS08610, WP_001295380.1, WP_000978649.1, A1SG_RS03305, 1182661.3.1774.peg, 1182661.3.2797.peg, A1SG_RS03245, A1SG_RS00260, A1SG_RS00265, 1182661.3.819.peg, 1182661.3.3692_2.peg, 1182661.3.3859_2.peg, 1182661.3.4119_2.peg, 1182661.3.4492_1.peg, 1182661.3.4493_2.peg, A1SG_RS10570

Subsystem: Glutamate metabolism